Cardiolipin Biosynthesis CL(20:5(5Z,8Z,11Z,14Z,17Z)/18:4(6Z,9Z,12Z,15Z)/20:4(5Z,8Z,11Z,14Z)/22:5(4Z,7Z,10Z,13Z,16Z)) (SMP0244576)

Organism: Homo sapiens
Category: Metabolite Pathway / Metabolic

Description
Cardiolipin (CL) is an important component of the inner mitochondrial membrane where it constitutes about 20% of the total lipid composition. It is essential for the optimal function of numerous enzymes that are involved in mitochondrial energy metabolism (Wikipedia). Cardiolipin biosynthesis occurs mainly in the mitochondria, but there also exists an alternative synthesis route for CDP-diacylglycerol that takes place in the endoplasmic reticulum. This second route may supplement this pathway. All membrane-localized enzymes are coloured dark green in the image. First, dihydroxyacetone phosphate (or glycerone phosphate) from glycolysis is used by the cytosolic enzyme glycerol-3-phosphate dehydrogenase [NAD(+)] to synthesize sn-glycerol 3-phosphate. Second, the mitochondrial outer membrane enzyme glycerol-3-phosphate acyltransferase esterifies an acyl-group to the sn-1 position of sn-glycerol 3-phosphate to form 1-acyl-sn-glycerol 3-phosphate (lysophosphatidic acid or LPA). Third, the enzyme 1-acyl-sn-glycerol-3-phosphate acyltransferase converts LPA into phosphatidic acid (PA or 1,2-diacyl-sn-glycerol 3-phosphate) by esterifying an acyl-group to the sn-2 position of the glycerol backbone. PA is then transferred to the inner mitochondrial membrane to continue cardiolipin synthesis. Fourth, magnesium-dependent phosphatidate cytidylyltransferase catalyzes the conversion of PA into CDP-diacylglycerol. Fifth, CDP-diacylglycerol--glycerol-3-phosphate 3-phosphatidyltransferase synthesizes phosphatidylglycerophosphate (PGP). Sixth, phosphatidylglycerophosphatase and protein-tyrosine phosphatase dephosphorylates PGP to form phosphatidylglycerol (PG). Last, cardiolipin synthase catalyzes the synthesis of cardiolipin by transferring a phosphatidyl group from a second CDP-diacylglycerol to PG. It requires a divalent metal cation cofactor.

Reactions among these elements
1. Dihydroxyacetone phosphate + NADH => Glycerol 3-phosphate + NAD; catalysed by Glycerol-3-phosphate dehydrogenase [NAD(+)], cytoplasmic (GPD1)
2. Eicosapentaenoyl-CoA + Glycerol 3-phosphate => Coenzyme A + LysoPA(20:5(5Z,8Z,11Z,14Z,17Z)/0:0); catalysed by Glycerol-3-phosphate acyltransferase (GPAM)

Proteins
Glycerol-3-phosphate dehydrogenase [NAD(+)], cytoplasmic (GPD1, P21695); 1-Acyl-sn-glycerol-3-phosphate acyltransferase epsilon (AGPAT5, Q9NUQ2); Phosphatidate cytidylyltransferase 2 (CDS2, O95674); CDP-diacylglycerol--glycerol-3-phosphate 3-phosphatidyltransferase, mitochondrial (PGS1, Q32NB8); Phosphatidylglycerophosphatase and protein-tyrosine phosphatase 1 (PTPMT1, Q8WUK0); Cardiolipin synthase (CRLS1, Q9UJA2); Glycerol-3-phosphate acyltransferase

Genes in the diagram
GPAM

Metabolites
CDP-DG(20:4(5Z,8Z,11Z,14Z)/22:5(4Z,7Z,10Z,13Z,16Z)); Coenzyme A; Cytidine monophosphate; Cytidine triphosphate; Dihydroxyacetone phosphate; Eicosapentaenoyl-CoA; Glycerol 3-phosphate; Hydrogen Ion; LysoPA(20:5(5Z,8Z,11Z,14Z,17Z)/0:0); NAD; NADH; PA(20:5(5Z,8Z,11Z,14Z,17Z)/18:4(6Z,9Z,12Z,15Z)); PG(16:0/16:0); Phosphate; Pyrophosphate; Stearidonoyl-CoA; Water

References
PMID 16678169, PMID 21173190, PMID 22409430, PMID 16460752, PMID 24549054, PMID 7772607, PMID 14702039, PMID 17974005